Cardiolipin Biosynthesis CL(10:0/10:0/i-21:0/22:0) (SMP0175853, PW177545)

Organism: Homo sapiens
Category: Metabolic

Reactions among these elements:
1. Dihydroxyacetone phosphate + NADH => Glycerol 3-phosphate + NAD; enzyme: Glycerol-3-phosphate dehydrogenase [NAD(+)], cytoplasmic (GPD1)
2. Decanoyl-CoA + Glycerol 3-phosphate => Coenzyme A + LysoPA(10:0/0:0); enzyme: Glycerol-3-phosphate acyltransferase (GPAM), glycerol-3-phosphate acyltransferase
3. LysoPA(10:0/0:0) + Decanoyl-CoA => Coenzyme A + PA(10:0/10:0); enzyme: 1-Acyl-sn-glycerol-3-phosphate acyltransferase epsilon

Proteins:
Glycerol-3-phosphate dehydrogenase [NAD(+)], cytoplasmic (GPD1, P21695); 1-Acyl-sn-glycerol-3-phosphate acyltransferase epsilon (AGPAT5, Q9NUQ2); Phosphatidate cytidylyltransferase 2 (CDS2, O95674); CDP-diacylglycerol--glycerol-3-phosphate 3-phosphatidyltransferase, mitochondrial (PGS1, Q32NB8); Phosphatidylglycerophosphatase and protein-tyrosine phosphatase 1 (PTPMT1, Q8WUK0); Glycerol-3-phosphate acyltransferase

Genes in the diagram:
GPAM

Metabolites:
CDP-DG(10:0/10:0); Coenzyme A; Cytidine monophosphate; Cytidine triphosphate; Decanoyl-CoA; Dihydroxyacetone phosphate; Glycerol 3-phosphate; Hydrogen Ion; LysoPA(10:0/0:0); NAD; NADH; PA(10:0/10:0); PG(16:0/16:0); PGP(10:0/10:0); Phosphate; Pyrophosphate; Water

Description:
Cardiolipin (CL) is an important component of the inner mitochondrial membrane where it constitutes about 20% of the total lipid composition. It is essential for the optimal function of numerous enzymes that are involved in mitochondrial energy metabolism (Wikipedia). Cardiolipin biosynthesis occurs mainly in the mitochondria, but there also exists an alternative synthesis route for CDP-diacylglycerol that takes place in the endoplasmic reticulum. This second route may supplement this pathway. All membrane-localized enzymes are coloured dark green in the image. First, dihydroxyacetone phosphate (or glycerone phosphate) from glycolysis is used by the cytosolic enzyme glycerol-3-phosphate dehydrogenase [NAD(+)] to synthesize sn-glycerol 3-phosphate. Second, the mitochondrial outer membrane enzyme glycerol-3-phosphate acyltransferase esterifies an acyl-group to the sn-1 position of sn-glycerol 3-phosphate to form 1-acyl-sn-glycerol 3-phosphate (lysophosphatidic acid or LPA). Third, the enzyme 1-acyl-sn-glycerol-3-phosphate acyltransferase converts LPA into phosphatidic acid (PA or 1,2-diacyl-sn-glycerol 3-phosphate) by esterifying an acyl-group to the sn-2 position of the glycerol backbone. PA is then transferred to the inner mitochondrial membrane to continue cardiolipin synthesis. Fourth, magnesium-dependent phosphatidate cytidylyltransferase catalyzes the conversion of PA into CDP-diacylglycerol. Fifth, CDP-diacylglycerol--glycerol-3-phosphate 3-phosphatidyltransferase synthesizes phosphatidylglycerophosphate (PGP). Sixth, phosphatidylglycerophosphatase and protein-tyrosine phosphatase dephosphorylates PGP to form phosphatidylglycerol (PG). Last, cardiolipin synthase catalyzes the synthesis of cardiolipin by transferring a phosphatidyl group from a second CDP-diacylglycerol to PG. It requires a divalent metal cation cofactor.

References:
PMID 16678169, PMID 21173190, PMID 22409430, PMID 18238778, PMID 16460752, PMID 24549054, PMID 7772607, PMID 14702039, PMID 17974005